AGORA2 Eubacterium rectale ERR1022482: Arginine and proline metabolism
Organism: Eubacterium rectale ERR1022482
15 reactions and 16 genes.

1. 5-deoxyadenosine nuclosidase (5DOAN)
   5-Deoxyadenosine + H2O → 5-deoxyribose + Adenine  (cytosol)

2. acetylornithine transaminase (ACOTA), EC 2.6.1.11
   N(2)-acetyl-L-ornithine + 2-Oxoglutarate ⇌ 2-acetamido-5-oxopentanoate + L-glutamate  (cytosol)
   Genes: ERR1022482.contigs.RAST.CDS.2871 or ERR1022482.contigs.RAST.CDS.2922

3. glutamate 5-kinase (GLU5K), EC 2.7.2.11
   ATP + L-glutamate → ADP + L-Glutamate 5-phosphate  (cytosol)
   Genes: ERR1022482.contigs.RAST.CDS.2835

4. Glutamate-5-semialdehyde dehydrogenase, reversible (G5SDr), EC 1.2.1.41
   L-Glutamate 5-phosphate + H+ + NADPH ⇌ L-Glutamate 5-semialdehyde + NADP+ + phosphate  (cytosol)
   Genes: ERR1022482.contigs.RAST.CDS.2832

5. ornithine transacetylase (ORNTAC), EC 2.3.1.35
   N(2)-acetyl-L-ornithine + L-glutamate ⇌ N-acetyl-L-glutamate(2-) + Ornithine  (cytosol)
   Genes: ERR1022482.contigs.RAST.CDS.415

6. acetylglutamate kinase (ACGK), EC 2.7.2.8
   N-acetyl-L-glutamate(2-) + ATP → N-acetyl-L-gamma-glutamyl phosphate(3-) + ADP  (cytosol)
   Genes: ERR1022482.contigs.RAST.CDS.2872

7. Adenosylmethionine Decarboxylase (ADMDC), EC 4.1.1.50
   S-Adenosyl-L-methionine + H+ → S-Adenosylmethioninamine + CO2  (cytosol)

8. arginine decarboxylase (ARGDC), EC 4.1.1.19
   L-arginine + H+ → agmatinium(2+) + CO2  (cytosol)
   Genes: ERR1022482.contigs.RAST.CDS.123 or ERR1022482.contigs.RAST.CDS.838

9. Agmantine deiminase (AGMD), EC 3.5.3.12
   agmatinium(2+) + H2O → N-Carbamoylputrescine + Ammonium  (cytosol)
   Genes: ERR1022482.contigs.RAST.CDS.119

10. Carbamate kinase (CBMK)
   ATP + CO2 + Ammonium → ADP + Carbamoyl phosphate + 2 H+  (cytosol)
   Genes: ERR1022482.contigs.RAST.CDS.601

11. L-Erythro-4-Hydroxyglutamate:2-Oxoglutarate Aminotransferase (EHGLAT), EC 2.6.1.1
   2-Oxoglutarate + erythro-4-hydroxy-L-glutamate(1-) → 4-hydroxy-2-oxoglutarate(2-) + L-glutamate  (cytosol)
   Genes: ERR1022482.contigs.RAST.CDS.3615 or ERR1022482.contigs.RAST.CDS.3146

12. 2-dehydro-3-deoxy-phosphogluconate aldolase (DDPGA), EC 4.1.2.14
   4-hydroxy-2-oxoglutarate(2-) ⇌ glyoxylate + Pyruvate  (cytosol)
   Genes: ERR1022482.contigs.RAST.CDS.1899 and ERR1022482.contigs.RAST.CDS.1899

13. methylthioadenosine nucleosidase (MTAN), EC 3.2.2.16
   5-Methylthioadenosine + H2O → 5-Methylthio-D-ribose + Adenine  (cytosol)
   Genes: (ERR1022482.contigs.RAST.CDS.598 or ERR1022482.contigs.RAST.CDS.281) and (ERR1022482.contigs.RAST.CDS.281 or ERR1022482.contigs.RAST.CDS.598)

14. L-ProlineNADP+ 5-oxidoreductase (P5CRyr), EC 1.5.1.2
   NADP+ + L-proline ⇌ 1-Pyrroline-5-carboxylate + 2 H+ + NADPH  (cytosol)
   Genes: ERR1022482.contigs.RAST.CDS.417

15. L-ProlineNAD+ 5-Oxidoreductase (PRO1x), EC 1.5.1.2, 1.5.99.8
   NAD+ + L-proline → 1-Pyrroline-5-carboxylate + 2 H+ + NADH  (cytosol)
   Genes: ERR1022482.contigs.RAST.CDS.417

Genes: ERR1022482.contigs.RAST.CDS.2872, ERR1022482.contigs.RAST.CDS.2871, ERR1022482.contigs.RAST.CDS.2922, ERR1022482.contigs.RAST.CDS.119, ERR1022482.contigs.RAST.CDS.123, ERR1022482.contigs.RAST.CDS.838, ERR1022482.contigs.RAST.CDS.601, ERR1022482.contigs.RAST.CDS.1899, ERR1022482.contigs.RAST.CDS.3615, ERR1022482.contigs.RAST.CDS.3146, ERR1022482.contigs.RAST.CDS.2832, ERR1022482.contigs.RAST.CDS.2835, ERR1022482.contigs.RAST.CDS.598, ERR1022482.contigs.RAST.CDS.281, ERR1022482.contigs.RAST.CDS.415, ERR1022482.contigs.RAST.CDS.417